One subsystem of AGORA2 Escherichia coli P0302293 8, a genome-scale metabolic model of Escherichia coli P0302293 8, version 2.01: 15 reactions and 16 genes.

reaction | equation | compartment | EC | gene rule | PMID
5aizc decarboxylase | 5-amino-1-(5-phospho-D-ribosyl)imidazole-4-carboxylate + proton -> 5-amino-1-(5-phospho-D-ribosyl)imidazole + Carbon dioxide | cytosol | 4.1.1.21 | (ECP03022938_RS20085 and ECP03022938_RS20090) or ECP03022938_RS20090 or ECP03022938_RS20085 | -
Adenosine Deaminase | Adenosine + Water + proton -> Inosine + Ammonium | cytosol | 3.5.4.4 | ECP03022938_RS14935 | -
Purine-Nucleoside Phosphorylase (Inosine) | Inosine + hydrogenphosphate <-> Hypoxanthine + alpha-D-Ribose 1-phosphate | cytosol | 2.4.2.1, 2.4.2.15 | ECP03022938_RS00110 or ECP03022938_RS10440 | -
Purine-Nucleoside Phosphorylase (Deoxyinosine) | Deoxyinosine + hydrogenphosphate <-> 2-Deoxy-D-ribose 1-phosphate + Hypoxanthine | cytosol | 2.4.2.1, 2.4.2.4 | ECP03022938_RS00110 or ECP03022938_RS10440 | -
Purine-Nucleoside Phosphorylase (Deoxyadenosine) | 2-deoxyadenosine + hydrogenphosphate <-> 2-Deoxy-D-ribose 1-phosphate + Adenine | cytosol | 2.4.2.1 | ECP03022938_RS00110 or ECP03022938_RS10440 | -
Purine-Nucleoside Phosphorylase (Deoxyguanosine) | Deoxyguanosine + hydrogenphosphate <-> 2-Deoxy-D-ribose 1-phosphate + Guanine | cytosol | 2.4.2.1, 2.4.2.4 | ECP03022938_RS00110 or ECP03022938_RS10440 | -
Guanine Deaminase | Guanine + Water + proton -> Ammonium + Xanthine | cytosol | 3.5.4.3 | ECP03022938_RS08220 | -
Xanthine phosphoribosyltransferase, reversible | Diphosphate + Xanthosine 5-phosphate <-> 5-Phospho-alpha-D-ribose 1-diphosphate + Xanthine | cytosol | 2.4.2.22, 2.4.2.8 | ECP03022938_RS22175 or ECP03022938_RS21540 | -
Xanthine:NAD+ Oxidoreductase | Water + Nicotinamide adenine dinucleotide + Xanthine -> proton + Nicotinamide adenine dinucleotide - reduced + Urate | cytosol | 1.17.1.4 | ECP03022938_RS08295 and ECP03022938_RS08300 and ECP03022938_RS08305 | -
Purine-Nucleoside Phosphorylase (Guanosine) | Guanosine + hydrogenphosphate <-> Guanine + alpha-D-Ribose 1-phosphate | cytosol | 2.4.2.1, 2.4.2.15 | ECP03022938_RS00110 or ECP03022938_RS10440 | -
adenosine hydrolase | Adenosine + Water -> Adenine + D-ribose | cytosol | 3.2.2.8 | ECP03022938_RS11865 or ECP03022938_RS22640 | -
allantoinase | Allantoin + Water -> allantoate + proton | cytosol | 3.5.2.5 | ECP03022938_RS20140 | -
5-Nucleotidase (IMP) | Water + IMP -> Inosine + hydrogenphosphate | cytosol | 3.1.3.5, 3.1.3.99 | ECP03022938_RS20265 | -
ureidoglycolate dehydrogenase | Nicotinamide adenine dinucleotide + (-)-Ureidoglycolate -> proton + Nicotinamide adenine dinucleotide - reduced + Oxalureate | cytosol | 1.1.1.154 | ECP03022938_RS20115 | -
(S)-urdglyc[c]:nad[c]P+ oxidoreductase | Nicotinamide adenine dinucleotide phosphate + (-)-Ureidoglycolate <-> proton + Nicotinamide adenine dinucleotide phosphate - reduced + Oxalureate | cytosol | 1.1.1.154 | ECP03022938_RS20115 | -

Genes: ECP03022938_RS20085, ECP03022938_RS20090, ECP03022938_RS14935, ECP03022938_RS11865, ECP03022938_RS22640, ECP03022938_RS20140, ECP03022938_RS08220, ECP03022938_RS20265, ECP03022938_RS00110, ECP03022938_RS10440, ECP03022938_RS20115, ECP03022938_RS22175, ECP03022938_RS21540, ECP03022938_RS08295, ECP03022938_RS08300, ECP03022938_RS08305

Subsystem: Purine catabolism